Linoleic acid metabolism in Corynebacterium diphtheriae (strain BH8)
Subsystem of Path2Models BMID000000141587, a genome-scale metabolic model of Corynebacterium diphtheriae (strain BH8). It holds 1 reaction and 1 gene.
The model assigns no subsystems; reactions are grouped by the KEGG pathway of their KEGG reaction, so a group may be only a fragment of its pathway. Arrows are two-way because the pipeline did not curate directions.

reaction | equation | compartment | EC | gene rule | PMID
Linoleoyl-CoA,hydrogen-donor:oxygen oxidoreductase | 2 H2O + gamma-linolenate + an oxidized electron acceptor <-> AH2 + linoleate + dioxygen | intracellular | 1.14.19.-, 1.14.19.3 | CDBH8_0665 | -